A KEGG organism pathway
Organism: Streptococcus constellatus subsp. pharyngis C818 (Prokaryotes > Bacteria > Bacilli > Streptococcus)
Genes are placed on KEGG's reference pathway by orthology. The organism may not use every step.

Reaction sequence 1 (genes listed for only part of it):
1. Phosphoenolpyruvate + D-Erythrose 4-phosphate => 2-Dehydro-3-deoxy-D-arabino-heptonate 7-phosphate. Phosphoenolpyruvate + D-Erythrose 4-phosphate + H2O <=> 2-Dehydro-3-deoxy-D-arabino-heptonate 7-phosphate + Orthophosphate (R01826, EC 2.5.1.54). Catalysed by 3-deoxy-7-phosphoheptulonate synthase: aroG (SCR2_1539).
2. 2-Dehydro-3-deoxy-D-arabino-heptonate 7-phosphate => 3-Dehydroquinate. 2-Dehydro-3-deoxy-D-arabino-heptonate 7-phosphate <=> 3-Dehydroquinate + Orthophosphate (R03083, EC 4.2.3.4). Catalysed by 3-dehydroquinate synthase: aroB (SCR2_1289).
3. 3-Dehydroquinate <=> 3-Dehydroshikimate. Reaction R03084. No gene is listed for this step.
4. 3-Dehydroshikimate <=> Shikimate. Reaction R02413. No gene is listed for this step.
5. Shikimate => Shikimate 3-phosphate. ATP + Shikimate <=> ADP + Shikimate 3-phosphate (R02412, EC 2.7.1.71). Catalysed by shikimate kinase: aroK (SCR2_1282).
6. Shikimate 3-phosphate <=> 5-O-(1-Carboxyvinyl)-3-phosphoshikimate. Phosphoenolpyruvate + Shikimate 3-phosphate <=> Orthophosphate + 5-O-(1-Carboxyvinyl)-3-phosphoshikimate (R03460, EC 2.5.1.19). Catalysed by 3-phosphoshikimate 1-carboxyvinyltransferase: aroA (SCR2_1283).
7. 5-O-(1-Carboxyvinyl)-3-phosphoshikimate => Chorismate. 5-O-(1-Carboxyvinyl)-3-phosphoshikimate <=> Chorismate + Orthophosphate (R01714, EC 4.2.3.5). Catalysed by chorismate synthase: aroC (SCR2_1288).

Reaction sequence 2 (genes listed for only part of it):
1. Chorismate <=> Prephenate (R01715, EC 5.4.99.5). Catalysed by chorismate mutase: SCR2_0991.
2. Prephenate => Phenylpyruvate. Prephenate <=> Phenylpyruvate + H2O + CO2 (R01373, EC 4.2.1.51). Catalysed by prephenate dehydratase: pheA (SCR2_1281).
3. Phenylpyruvate <=> L-Phenylalanine. Reaction R00694. No gene is listed for this step.

Further reactions:
* Prephenate <=> 3-(4-Hydroxyphenyl)pyruvate. Prephenate + NAD+ <=> 3-(4-Hydroxyphenyl)pyruvate + CO2 + NADH + H+ (R01728, EC 1.3.1.12). Catalysed by prephenate dehydrogenase: SCR2_1285.
* L-Arogenate => L-Phenylalanine. L-Arogenate <=> L-Phenylalanine + H2O + CO2 (R00691, EC 4.2.1.51). Catalysed by prephenate dehydratase: pheA.

The pathway described above: Phenylalanine, tyrosine and tryptophan biosynthesis - Streptococcus constellatus subsp. pharyngis C818
KEGG pathway scos00400
Class: Metabolism > Amino acid metabolism
